Organism: Homo sapiens
Category: Metabolite Pathway / Metabolic

## Description
A triglyceride (TG, triacylglycerol, TAG, or triacylglyceride) is an ester derived from glycerol and three fatty acids. Triglycerides are the main constituents of body fat in humans and other animals, as well as vegetable fat. They are also present in the blood to enable the bidirectional transference of adipose fat and blood glucose from the liver, and are a major component of human skin oils. (Wikipedia) De novo biosynthesis of triglycerides is also known as the phosphatidic acid pathway, and it is mainly associated with the liver and adipose tissue. All membrane-localized enzymes are coloured dark green in the image. First, dihydroxyacetone phosphate (or glycerone phosphate) from glycolysis is used by the cytosolic enzyme glycerol-3-phosphate dehydrogenase [NAD(+)] to synthesize sn-glycerol 3-phosphate. Second, the mitochondrial outer membrane enzyme glycerol-3-phosphate acyltransferase esterifies an acyl-group to the sn-1 position of sn-glycerol 3-phosphate to form 1-acyl-sn-glycerol 3-phosphate (lysophosphatidic acid or LPA). The next three steps are localized to the endoplasmic reticulum membrane. The enzyme 1-acyl-sn-glycerol-3-phosphate acyltransferase converts LPA into phosphatidic acid (1,2-diacyl-sn-glycerol 3-phosphate) by esterifying an acyl-group to the sn-2 position of the glycerol backbone. Next, magnesium-dependent phosphatidate phosphatase catalyzes the conversion of phosphatidic acid into diacylglycerol. Last, the enzyme diacylglycerol O-acyltransferase synthesizes triacylglycerol from diacylglycerol and a fatty acyl-CoA.

## Proteins
1-acyl-sn-glycerol-3-phosphate acyltransferase alpha (AGPAT1, Q99943); Diacylglycerol O-acyltransferase 1 (DGAT1, O75907); Glycerol-3-phosphate acyltransferase 1, mitochondrial (GPAM, Q9HCL2); Glycerol-3-phosphate dehydrogenase [NAD(+)], cytoplasmic (GPD1, P21695); Phosphatidate phosphatase LPIN1 (LPIN1, Q14693)

## Metabolites
Coenzyme A; DG(16:0/18:2(9Z,12Z)/0:0); Dihydroxyacetone phosphate; Glycerol 3-phosphate; Gondoyl-CoA; Hydrogen Ion; LPA(16:0/0:0); Linoleoyl-CoA; NAD; NADH; PA(16:0/18:2(9Z,12Z)); Palmityl-CoA; Phosphate; TG(16:0/18:2(9Z,12Z)/20:1(11Z))[iso6]; Water

## Reactions and transport
1. NADH + Dihydroxyacetone phosphate + Hydrogen Ion => NAD + Glycerol 3-phosphate; catalysed by Glycerol-3-phosphate dehydrogenase [NAD(+)], cytoplasmic (GPD1)
2. Palmityl-CoA + Glycerol 3-phosphate => Coenzyme A + LPA(16:0/0:0); catalysed by Glycerol-3-phosphate acyltransferase 1, mitochondrial (GPAM)
3. Linoleoyl-CoA + LPA(16:0/0:0) => Coenzyme A + PA(16:0/18:2(9Z,12Z)); catalysed by 1-acyl-sn-glycerol-3-phosphate acyltransferase alpha (AGPAT1)
4. Water + PA(16:0/18:2(9Z,12Z)) => DG(16:0/18:2(9Z,12Z)/0:0) + Phosphate; catalysed by Phosphatidate phosphatase LPIN1 (LPIN1)
5. Gondoyl-CoA + DG(16:0/18:2(9Z,12Z)/0:0) => Coenzyme A + TG(16:0/18:2(9Z,12Z)/20:1(11Z))[iso6]; catalysed by Diacylglycerol O-acyltransferase 1 (DGAT1)

## Linked pathways
Glycolysis via Dihydroxyacetone phosphate

## References
PMID 18238778, PMID 21873652, PMID 16214399, PMID 8944226, PMID 24549054, PMID 7772607, PMID 14702039, PMID 17974005

Pathway: De Novo Triacylglycerol Biosynthesis TG(16:0/18:2(9Z,12Z)/20:1(11Z)) (SMP0015934, PW016809)